# Monobactam biosynthesis - Tropheryma whipplei TW08/27
KEGG pathway tws00261
Organism: Tropheryma whipplei TW08/27 (Prokaryotes > Bacteria > Actinomycetota > Tropheryma)
Projected from a reference pathway through KEGG orthologs, so not all of it need apply to this organism.
Class: Metabolism > Biosynthesis of other secondary metabolites

[Reactions]
- L-Aspartate => 4-Phospho-L-aspartate. ATP + L-Aspartate <=> ADP + 4-Phospho-L-aspartate (R00480, EC 2.7.2.4). Catalysed by aspartate kinase: lysC (TW725).

[Other genes on the map]
- asd (TW724): aspartate-semialdehyde dehydrogenase [K00133; EC 1.2.1.11]
